A KEGG organism pathway
Organism: Chlamydia psittaci 08DC60 (Prokaryotes > Bacteria > Chlamydiota > Chlamydia)
Projected from a reference pathway through KEGG orthologs, so not all of it need apply to this organism.

Reactions
- D-Mannose 6-phosphate <=> D-Mannose 1-phosphate (R01818, EC 5.4.2.8). Catalysed by phosphomannomutase: CPS0D_0380.
- D-Fructose 6-phosphate => D-Fructose 1,6-bisphosphate. ATP + D-Fructose 6-phosphate <=> ADP + D-Fructose 1,6-bisphosphate (R00756, EC 2.7.1.11). Catalysed by 6-phosphofructokinase 1: CPS0D_0655.
- D-Fructose 6-phosphate <=> D-Fructose 1,6-bisphosphate. Diphosphate + D-Fructose 6-phosphate <=> Orthophosphate + D-Fructose 1,6-bisphosphate (R00764, EC 2.7.1.90). Catalysed by diphosphate-dependent phosphofructokinase: CPS0D_0657.
- D-Fructose 1,6-bisphosphate <=> D-Glyceraldehyde 3-phosphate. D-Fructose 1,6-bisphosphate <=> Glycerone phosphate + D-Glyceraldehyde 3-phosphate (R01068, EC 4.1.2.13). Catalysed by fructose-bisphosphate aldolase, class I: CPS0D_0547.
- D-Glyceraldehyde 3-phosphate <=> Glycerone phosphate (R01015, EC 5.3.1.1). Catalysed by triosephosphate isomerase (TIM): tpiA (CPS0D_0348).
- D-Fructose 1-phosphate <=> Glycerone phosphate + D-Glyceraldehyde (R02568, EC 4.1.2.13). Catalysed by fructose-bisphosphate aldolase, class I: CPS0D_0547.

The pathway described above: Fructose and mannose metabolism - Chlamydia psittaci 08DC60
KEGG pathway cht00051
Class: Metabolism > Carbohydrate metabolism
